output_orthofinder_from_HS (PaulineGHG/aucomana): UMP biosynthesis I
Organism: an organism or community that the file does not name
5 reactions and 7 genes.

1. carbamoyl-phosphate synthase (CARBPSYN-RXN)
   2 ATP + hydrogencarbonate + L-glutamine + H2O → L-glutamate + carbamoyl phosphate + 2 ADP + phosphate + 2 H+  (cytosol)
   Genes: (EC042_0034) or (EC042_0035)

2. aspartate carbamoyltransferase (ASPCARBTRANS-RXN)
   L-aspartate + carbamoyl phosphate ⇌ H+ + phosphate + N-carbamoyl-L-aspartate  (cytosol)
   Genes: (EC042_4722) or (EC042_4723)

3. dihydroorotase, homodimeric type (DIHYDROOROT-RXN)
   (S)-dihydroorotate + H2O ⇌ H+ + N-carbamoyl-L-aspartate  (cytosol)
   Genes: EC042_1129

4. orotate phosphoribosyltransferase (OROPRIBTRANS-RXN)
   orotidine 5'-phosphate + diphosphate ⇌ 5-phospho-α-D-ribose 1-diphosphate + orotate  (cytosol)
   Genes: EC042_3948

5. orotidine 5'-phosphate decarboxylase / HUMPS family (OROTPDECARB-RXN)
   H+ + orotidine 5'-phosphate → CO2 + UMP  (cytosol)
   Genes: EC042_1406

Genes: EC042_4722, EC042_4723, EC042_0034, EC042_0035, EC042_1129, EC042_3948, EC042_1406